diacylglycerol biosynthesis (PUFA enrichment in oilseed) in an organism or community that the file does not name
Subsystem of L_lactis_3A (DriesClose/Validation-PaRMMoSaHN), a genome-scale metabolic model of an organism or community that the file does not name. It holds 4 reactions and 1 gene.

1. CDP-choline:1,2-diacyl-sn-glycerol cholinephosphotransferase, EC 2.7.8.2, 2.7.8.16
   CDPcholine + 1,2-Diacyl-sn-glycerol -> H+ + CMP + Lecithin  (cytosol)
   Genes: EABAIN_09780
   KEGG R01321; MetaNetX MNXR106923

2. CDP-choline:1-alkyl-2-acetylglycerol cholinephosphotransferase, EC 2.7.8.2, 2.7.8.16
   CDPcholine + 1-Alkyl-2-acetyl-sn-glycerol <-> H+ + CMP + 2-Acetyl-1-alkyl-sn-glycero-3-phosphocholine  (cytosol)
   Genes: EABAIN_09780
   KEGG R04321; MetaNetX MNXR108810

3. CMP-N-trimethyl-2-aminoethylphosphonate:1,2-diacylglycerol cholinephosphotransferase, EC 2.7.8.2, 2.7.8.16
   CMP-2-trimethylaminoethylphosphonate + 1,2-Diacyl-sn-glycerol <-> H+ + CMP + Diacylglyceryl-2-trimethylaminoethylphosphonate  (cytosol)
   Genes: EABAIN_09780
   KEGG R04922; MetaNetX MNXR109221

4. rxn07266, EC 2.7.8.2, 2.7.8.16
   CDPcholine + 1-Alkyl-2-acylglycerol <-> H+ + CMP + 1-Radyl-2-acyl-sn-glycero-3-phosphocholine  (cytosol)
   Genes: EABAIN_09780
   MetaNetX MNXR95531